Spirodela_polyrhiza_SEED_model (dengxiao01/model_contorl): Cyanoamino acid metabolism
Organism: Spirodela polyrhiza
3 reactions and 2 genes.
The model file names no subsystems; reactions are grouped by the subsystem or pathway that their identifiers have in BiGG, VMH, KEGG or MetaCyc, so a group may be only a fragment of its pathway.

- L-Asparagine ⇌ H2O + L-3-Cyanoalanine in the mitochondria_0. L asparagine hydro lyase 3 cyanoalanine forming m0 (EC 4.2.1.65), encoded by Spipo16G0031300.
- 2 H2O + L-3-Cyanoalanine → NH3 + L-Aspartate in the mitochondria_0. 3-Cyano-L-alanine aminohydrolase (EC 3.5.5.4), encoded by Spipo16G0031300.
- L-Cysteine + HCN ⇌ H+ + H2S + L-3-Cyanoalanine in the mitochondria_0. L-cysteine hydrogen-sulfide-lyase (adding HCN) (EC 4.4.1.9), encoded by Spipo1G0020800.